One subsystem of Brevundimonas-naejangsanensis (paromita98/RECONSTRUCTION-OF-GENOME-SCALE-METABOLIC-MODEL), a genome-scale metabolic model of Brevundimonas naejangsanensis: 54 reactions and 11 genes.

reaction | equation | compartment | EC | gene rule | PMID
(3R)-3-Hydroxybutanoyl-[acyl-carrier-protein] hydro-lyase | (R)-3-Hydroxybutanoyl-[acyl-carrier protein] => H2O + But-2-enoyl-[acyl-carrier protein] | cytosol | 4.2.1.59, 4.2.1.58, 4.2.1.60, 4.2.1.61 | NZ_CP032707_1_980989_981471 | -
3-hydroxyacyl-[acyl-carrier-protein] dehydratase (n-C4:0) | (R)-3-Hydroxyacyl-[acyl-carrier protein] <=> H2O + But-2-enoyl-[acyl-carrier protein] | cytosol | 4.2.1.59, 4.2.1.58, 4.2.1.60, 4.2.1.61 | NZ_CP032707_1_980989_981471 | -
(3R)-3-Hydroxybutanoyl-[acyl-carrier-protein] hydro-lyase | D-3-Hydroxyhexanoyl-[acp] <=> H2O + (2E)-Hexenoyl-[acp] | cytosol | 2.3.1.86 | NZ_CP032707_1_187914_189416 or NZ_CP032707_1_2546047_2547633 or NZ_CP032707_1_980989_981471 | -
Hexanoyl-[acyl-carrier protein]:oxoacyl- and enoyl-reducing and thioester-hydrolysing) | H+ + NADPH + (2E)-Hexenoyl-[acp] => NADP + Hexanoyl-ACP | cytosol | 2.3.1.86, 2.3.1.85 | NZ_CP032707_1_1225646_1224885 or NZ_CP032707_1_187914_189416 or NZ_CP032707_1_2546047_2547633 | -
hexanoyl-[acyl-carrier protein]:malonyl-[acyl-carrier-protein] C-acyltransferase (decarboxylating) | H+ + Hexanoyl-ACP + Malonyl-acyl-carrierprotein- => CO2 + 3-oxooctanoyl-acp + ACP | cytosol | 2.3.1.179, 2.3.1.41 | NZ_CP032707_1_187914_189416 or NZ_CP032707_1_2507340_2506090 or NZ_CP032707_1_2546047_2547633 or NZ_CP032707_1_2792809_2791844 or NZ_CP032707_1_32510_31239 or NZ_CP032707_1_981574_982797 | -
(3R)-3-Hydroxyoctanoyl-[acyl-carrier-protein]:NADP+ oxidoreductase | NADP + (R)-3-Hydroxyoctanoyl-[acyl-carrier protein] <=> H+ + NADPH + 3-oxooctanoyl-acp | cytosol | 2.3.1.86 | NZ_CP032707_1_187914_189416 or NZ_CP032707_1_2546047_2547633 or NZ_CP032707_1_33795_33058 | -
(3R)-3-Hydroxypalmitoyl-[acyl-carrier-protein] hydro-lyase | R-3-hydroxypalmitoyl-acyl-carrierprotein- <=> H2O + (2E)-Hexadecenoyl-[acp] | cytosol | 2.3.1.86 | NZ_CP032707_1_187914_189416 or NZ_CP032707_1_2546047_2547633 or NZ_CP032707_1_980989_981471 | -
trans hexadecenoyl-[acp] reductase (NADPH, B-specific) | H+ + NADPH + (2E)-Hexadecenoyl-[acp] <=> NADP + Palmitoyl-ACP | cytosol | 1.3.1.39, 1.3.1.10 | NZ_CP032707_1_1225646_1224885 | -
3-oxoacyl-[acyl-carrier-protein] synthase (n-C18:0) | H+ + Malonyl-acyl-carrierprotein- + Palmitoyl-ACP => CO2 + ACP + 3-Oxooctadecanoyl-[acyl-carrier protein] | cytosol | 2.3.1.179, 2.3.1.41 | NZ_CP032707_1_2507340_2506090 or NZ_CP032707_1_32510_31239 or NZ_CP032707_1_981574_982797 | -
3-oxoacyl-[acyl-carrier-protein] reductase (n-C18:0) | H+ + NADPH + 3-Oxooctadecanoyl-[acyl-carrier protein] <=> NADP + R-3-Hydroxyoctadecanoyl-acyl-carrierprotein- | cytosol | 1.1.1.100 | NZ_CP032707_1_33795_33058 | -
3-hydroxyacyl-[acyl-carrier-protein] dehydratase (n-C18:0) | R-3-Hydroxyoctadecanoyl-acyl-carrierprotein- => H2O + trans-octadec-2-enoyl-[acyl-carrier protein] | cytosol | 4.2.1.59, 4.2.1.58, 4.2.1.60, 4.2.1.61 | NZ_CP032707_1_980989_981471 | -
(3R)-3-Hydroxybutanoyl-[acyl-carrier-protein] hydro-lyase | (R)-3-Hydroxyoctanoyl-[acyl-carrier protein] => H2O + (2E)-Octenoyl-[acp] | cytosol | 2.3.1.86 | NZ_CP032707_1_187914_189416 or NZ_CP032707_1_2546047_2547633 or NZ_CP032707_1_980989_981471 | -
Octanoyl-[acyl-carrier protein]:malonyl-CoA C-acyltransferase(decarboxylating, oxoacyl- and enoyl-reducing and thioester-hydrolysing) | H+ + NADPH + (2E)-Octenoyl-[acp] => NADP + Octanoyl-ACP | cytosol | 2.3.1.86, 2.3.1.85 | NZ_CP032707_1_1225646_1224885 or NZ_CP032707_1_187914_189416 or NZ_CP032707_1_2546047_2547633 | -
Octanoyl-[acyl-carrier protein]:malonyl-[acyl-carrier-protein] C-acyltransferase (decarboxylating) | H+ + Octanoyl-ACP + Malonyl-acyl-carrierprotein- => CO2 + 3-oxodecanoyl-acp + ACP | cytosol | 2.3.1.179, 2.3.1.41 | NZ_CP032707_1_187914_189416 or NZ_CP032707_1_2507340_2506090 or NZ_CP032707_1_2546047_2547633 or NZ_CP032707_1_2792809_2791844 or NZ_CP032707_1_32510_31239 or NZ_CP032707_1_981574_982797 | -
(3R)-3-Hydroxydecanoyl-[acyl-carrier-protein]:NADP+ oxidoreductase | H+ + NADPH + 3-oxodecanoyl-acp => NADP + (R)-3-Hydroxydecanoyl-[acyl-carrier protein] | cytosol | 2.3.1.86 | NZ_CP032707_1_187914_189416 or NZ_CP032707_1_2546047_2547633 or NZ_CP032707_1_33795_33058 | -
(3R)-3-Hydroxybutanoyl-[acyl-carrier-protein] hydro-lyase | (R)-3-Hydroxydecanoyl-[acyl-carrier protein] <=> H2O + (2E)-Decenoyl-[acp] | cytosol | 2.3.1.86 | NZ_CP032707_1_187914_189416 or NZ_CP032707_1_2546047_2547633 or NZ_CP032707_1_980989_981471 | -
fatty-acyl-ACP hydrolase | H2O + Octanoyl-ACP => H+ + ACP + octanoate | cytosol | 3.1.2.14 | - | -
(3R)-3-Hydroxypalmitoyl-[acyl-carrier-protein] hydro-lyase | HMA <=> H2O + (2E)-Tetradecenoyl-[acp] | cytosol | 2.3.1.86 | NZ_CP032707_1_187914_189416 or NZ_CP032707_1_2546047_2547633 or NZ_CP032707_1_980989_981471 | -
(3R)-3-Hydroxypalmitoyl-[acyl-carrier-protein]:NADP+ oxidoreductase | NADP + R-3-hydroxypalmitoyl-acyl-carrierprotein- <=> H+ + NADPH + 3-oxohexadecanoyl-acp | cytosol | 2.3.1.86 | NZ_CP032707_1_187914_189416 or NZ_CP032707_1_2546047_2547633 or NZ_CP032707_1_33795_33058 | -
(3R)-3-Hydroxyhexanoyl-[acyl-carrier-protein]:NADP+ oxidoreductase | NADP + D-3-Hydroxyhexanoyl-[acp] <=> H+ + NADPH + 3-Oxohexanoyl-[acp] | cytosol | 2.3.1.86 | NZ_CP032707_1_187914_189416 or NZ_CP032707_1_2546047_2547633 or NZ_CP032707_1_33795_33058 | -
(3R)-3-Hydroxybutanoyl-[acyl-carrier protein]:NADP+ oxidoreductase | NADP + (R)-3-Hydroxybutanoyl-[acyl-carrier protein] <=> H+ + NADPH + Acetoacetyl-ACP | cytosol | 2.3.1.86 | NZ_CP032707_1_187914_189416 or NZ_CP032707_1_2546047_2547633 or NZ_CP032707_1_33795_33058 | -
(3R)-3-Hydroxydodecanoyl-[acyl-carrier-protein]:NADP+ oxidoreductase | NADP + D-3-Hydroxydodecanoyl-[acp] <=> H+ + NADPH + 3-oxododecanoyl-acp | cytosol | 2.3.1.86 | NZ_CP032707_1_187914_189416 or NZ_CP032707_1_2546047_2547633 or NZ_CP032707_1_33795_33058 | -
(3R)-3-Hydroxytetradecanoyl-[acyl-carrier-protein]:NADP+ oxidoreductase | NADP + HMA <=> H+ + NADPH + 3-oxotetradecanoyl-acp | cytosol | 2.3.1.86 | NZ_CP032707_1_187914_189416 or NZ_CP032707_1_2546047_2547633 or NZ_CP032707_1_33795_33058 | -
Tetradecanoyl-[acyl-carrier protein]:malonyl-[acyl-carrier-protein] C-acyltransferase (decarboxylating) | H+ + Myristoyl-ACP + Malonyl-acyl-carrierprotein- => CO2 + 3-oxohexadecanoyl-acp + ACP | cytosol | 2.3.1.179, 2.3.1.41 | NZ_CP032707_1_187914_189416 or NZ_CP032707_1_2507340_2506090 or NZ_CP032707_1_2546047_2547633 or NZ_CP032707_1_2792809_2791844 or NZ_CP032707_1_32510_31239 or NZ_CP032707_1_981574_982797 | -
butyryl-[acyl-carrier protein]:malonyl-[acyl-carrier-protein] C-acyltransferase (decarboxylating) | H+ + Butyryl-ACP + Malonyl-acyl-carrierprotein- => CO2 + 3-Oxohexanoyl-[acp] + ACP | cytosol | 2.3.1.179, 2.3.1.41 | NZ_CP032707_1_187914_189416 or NZ_CP032707_1_2507340_2506090 or NZ_CP032707_1_2546047_2547633 or NZ_CP032707_1_2792809_2791844 or NZ_CP032707_1_32510_31239 or NZ_CP032707_1_981574_982797 | -
Decanoyl-[acyl-carrier protein]:malonyl-[acyl-carrier-protein] C-acyltransferase (decarboxylating) | H+ + Decanoyl-ACP + Malonyl-acyl-carrierprotein- => CO2 + 3-oxododecanoyl-acp + ACP | cytosol | 2.3.1.179, 2.3.1.41 | NZ_CP032707_1_187914_189416 or NZ_CP032707_1_2507340_2506090 or NZ_CP032707_1_2546047_2547633 or NZ_CP032707_1_2792809_2791844 or NZ_CP032707_1_32510_31239 or NZ_CP032707_1_981574_982797 | -
Dodecanoyl-[acyl-carrier protein]: malonyl-CoA C-acyltransferase(decarboxylating, oxoacyl- and enoyl-reducing and thioester-hydrolysing) | H+ + NADPH + (2E)-Dodecenoyl-[acp] => NADP + Dodecanoyl-ACP | cytosol | 2.3.1.86, 2.3.1.85 | NZ_CP032707_1_1225646_1224885 or NZ_CP032707_1_187914_189416 or NZ_CP032707_1_2546047_2547633 | -
dodecanoyl-[acyl-carrier-protein]:malonyl-[acyl-carrier-protein] C-acyltransferase (decarboxylating) | H+ + Dodecanoyl-ACP + Malonyl-acyl-carrierprotein- => CO2 + 3-oxotetradecanoyl-acp + ACP | cytosol | 2.3.1.179, 2.3.1.41 | NZ_CP032707_1_187914_189416 or NZ_CP032707_1_2507340_2506090 or NZ_CP032707_1_2546047_2547633 or NZ_CP032707_1_2792809_2791844 or NZ_CP032707_1_32510_31239 or NZ_CP032707_1_981574_982797 | -
Dodecanoyl-[acyl-carrier-protein] hydrolase | H2O + Dodecanoyl-ACP => H+ + ACP + ddca | cytosol | 3.1.2.21 | NZ_CP032707_1_1718529_1720898 or NZ_CP032707_1_2501430_2499004 | -
Acyl-[acyl-carrier protein]:NADP+ oxidoreductase (A-specific) | H+ + NADPH + trans-2,3-Dehydroacyl-[acyl-carrier protein] => NADP + Acyl-[acyl-carrier protein] | cytosol | 1.3.1.39, 1.3.1.10 | NZ_CP032707_1_1225646_1224885 | -
(3R)-3-Hydroxypalmitoyl-[acyl-carrier protein] hydro-lyase | R-3-hydroxypalmitoyl-acyl-carrierprotein- <=> H2O + 2-Hexadecenoyl-[acyl-carrier protein] | cytosol | 4.2.1.59, 4.2.1.58, 4.2.1.60, 4.2.1.61 | NZ_CP032707_1_980989_981471 | -
3-oxoacyl-[acyl-carrier-protein] synthase (n-C12:1) | H+ + Malonyl-acyl-carrierprotein- + cis-dec-3-enoyl-[acyl-carrier protein] => CO2 + ACP + 3-oxo-cis-dodec-5-enoyl-[acyl-carrier protein] | cytosol | 2.3.1.179, 2.3.1.41 | NZ_CP032707_1_2507340_2506090 or NZ_CP032707_1_32510_31239 or NZ_CP032707_1_981574_982797 | -
3-oxoacyl-[acyl-carrier-protein] reductase (n-C12:1) | H+ + NADPH + 3-oxo-cis-dodec-5-enoyl-[acyl-carrier protein] <=> NADP + (R)-3-hydroxy-cis-dodec-5-enoyl-[acyl-carrier protein] | cytosol | 1.1.1.100 | NZ_CP032707_1_33795_33058 | -
3-hydroxyacyl-[acyl-carrier-protein] dehydratase (n-C12:1) | (R)-3-hydroxy-cis-dodec-5-enoyl-[acyl-carrier protein] => H2O + trans-3-cis-5-dodecenoyl-[acyl-carrier protein] | cytosol | 4.2.1.59, 4.2.1.58, 4.2.1.60, 4.2.1.61 | NZ_CP032707_1_980989_981471 | -
3-oxoacyl-[acyl-carrier-protein] synthase (n-C14:1) | H+ + Malonyl-acyl-carrierprotein- + cis-dodec-5-enoyl-[acyl-carrier protein] => CO2 + ACP + 3-oxo-cis-myristol-7-eoyl-[acyl-carrier protein] | cytosol | 2.3.1.179, 2.3.1.41 | NZ_CP032707_1_2507340_2506090 or NZ_CP032707_1_32510_31239 or NZ_CP032707_1_981574_982797 | -
3-oxoacyl-[acyl-carrier-protein] reductase (n-C14:1) | H+ + NADPH + 3-oxo-cis-myristol-7-eoyl-[acyl-carrier protein] <=> NADP + (R)-3-hydroxy-cis-myristol-7-eoyl-[acyl-carrier protein] | cytosol | 1.1.1.100 | NZ_CP032707_1_33795_33058 | -
3-hydroxyacyl-[acyl-carrier-protein] dehydratase (n-C14:1) | (R)-3-hydroxy-cis-myristol-7-eoyl-[acyl-carrier protein] => H2O + trans-3-cis-7-myristoleoyl-[acyl-carrier protein] | cytosol | 4.2.1.59, 4.2.1.58, 4.2.1.60, 4.2.1.61 | NZ_CP032707_1_980989_981471 | -
3-oxoacyl-[acyl-carrier-protein] synthase (n-C16:1) | H+ + Malonyl-acyl-carrierprotein- + Tetradecenoyl-ACP => CO2 + ACP + 3-oxo-cis-palm-9-eoyl-[acyl-carrier protein] | cytosol | 2.3.1.179, 2.3.1.41 | NZ_CP032707_1_2507340_2506090 or NZ_CP032707_1_32510_31239 or NZ_CP032707_1_981574_982797 | -
3-oxoacyl-[acyl-carrier-protein] reductase (n-C16:1) | H+ + NADPH + 3-oxo-cis-palm-9-eoyl-[acyl-carrier protein] <=> NADP + (R)-3-hydroxy-cis-palm-9-eoyl-[acyl-carrier protein] | cytosol | 1.1.1.100 | NZ_CP032707_1_33795_33058 | -
3-hydroxyacyl-[acyl-carrier-protein] dehydratase (n-C16:1) | (R)-3-hydroxy-cis-palm-9-eoyl-[acyl-carrier protein] => H2O + trans-3-cis-9-palmitoleoyl-[acyl-carrier protein] | cytosol | 4.2.1.59, 4.2.1.58, 4.2.1.60, 4.2.1.61 | NZ_CP032707_1_980989_981471 | -
3-oxoacyl-[acyl-carrier-protein] synthase (n-C18:1) | H+ + Malonyl-acyl-carrierprotein- + Hexadecenoyl-ACP => CO2 + ACP + 3-oxo-cis-vacc-11-enoyl-[acyl-carrier protein] | cytosol | 2.3.1.179, 2.3.1.41 | NZ_CP032707_1_2507340_2506090 or NZ_CP032707_1_32510_31239 or NZ_CP032707_1_981574_982797 | -
3-oxoacyl-[acyl-carrier-protein] reductase (n-C18:1) | H+ + NADPH + 3-oxo-cis-vacc-11-enoyl-[acyl-carrier protein] <=> NADP + (R)-3-hydroxy-cis-vacc-11-enoyl-[acyl-carrier protein] | cytosol | 1.1.1.100 | NZ_CP032707_1_33795_33058 | -
3-hydroxyacyl-[acyl-carrier-protein] dehydratase (n-C18:1) | (R)-3-hydroxy-cis-vacc-11-enoyl-[acyl-carrier protein] => H2O + trans-3-cis-11-vacceoyl-[acyl-carrier protein] | cytosol | 4.2.1.59, 4.2.1.58, 4.2.1.60, 4.2.1.61 | NZ_CP032707_1_980989_981471 | -
fatty-acyl-ACP hydrolase | H2O + Decanoyl-ACP => H+ + ACP + Decanoate | cytosol | 3.1.2.14 | - | -
fatty-acyl-ACP hydrolase | H2O + Myristoyl-ACP => H+ + ACP + Myristic acid | cytosol | 3.1.2.14 | - | -
fatty-acyl-ACP hydrolase | H2O + Octadecanoyl-ACP => H+ + ACP + ocdca | cytosol | 3.1.2.14 | - | -
b-ketoacyl synthetase (Iso-C14:0) | 12 H+ + 8 NADPH + 4 Malonyl-acyl-carrierprotein- + Iso-C6:0 ACP => 4 H2O + 4 CO2 + 8 NADP + 4 ACP + Iso-C14:0 ACP | cytosol | 2.3.1.179, 2.3.1.41 | NZ_CP032707_1_2507340_2506090 or NZ_CP032707_1_32510_31239 or NZ_CP032707_1_981574_982797 | -
b-ketoacyl synthetase (Iso-C15:0) | 12 H+ + 8 NADPH + 4 Malonyl-acyl-carrierprotein- + Iso-C7:0 ACP => 4 H2O + 4 CO2 + 8 NADP + 4 ACP + iso-C15:0 ACP | cytosol | 2.3.1.179, 2.3.1.41 | NZ_CP032707_1_2507340_2506090 or NZ_CP032707_1_32510_31239 or NZ_CP032707_1_981574_982797 | -
b-ketoacyl synthetase (C15:0) | 15 H+ + 10 NADPH + 5 Malonyl-acyl-carrierprotein- + Fatty Acid (n-C5:0 ACP) => 5 H2O + 5 CO2 + 10 NADP + 5 ACP + pentadecanoyl-ACP (n-C15:0ACP) | cytosol | 2.3.1.179, 2.3.1.41 | NZ_CP032707_1_2507340_2506090 or NZ_CP032707_1_32510_31239 or NZ_CP032707_1_981574_982797 | -
b-ketoacyl synthetase (Iso-C16:0) | 15 H+ + 10 NADPH + 5 Malonyl-acyl-carrierprotein- + Iso-C6:0 ACP => 5 H2O + 5 CO2 + 10 NADP + 5 ACP + Iso-C16:0 ACP | cytosol | 2.3.1.179, 2.3.1.41 | NZ_CP032707_1_2507340_2506090 or NZ_CP032707_1_32510_31239 or NZ_CP032707_1_981574_982797 | -
b-ketoacyl synthetase (C17:0) | 18 H+ + 12 NADPH + 6 Malonyl-acyl-carrierprotein- + Fatty Acid (n-C5:0 ACP) => 6 H2O + 6 CO2 + 12 NADP + 6 ACP + heptadecanoyl-ACP (n-C17:0ACP) | cytosol | 2.3.1.179, 2.3.1.41 | NZ_CP032707_1_2507340_2506090 or NZ_CP032707_1_32510_31239 or NZ_CP032707_1_981574_982797 | -
MALONYL-ACPDECARBOX-RXN | H+ + Malonyl-acyl-carrierprotein- => CO2 + Acetyl-ACP | cytosol | 2.3.1.179, 2.3.1.41 | NZ_CP032707_1_2507340_2506090 or NZ_CP032707_1_32510_31239 or NZ_CP032707_1_981574_982797 | -
Acyl-[acyl-carrier-protein]:malonyl-[acyl-carrier-protein] C-acyltransferase (decarboxylating) | H+ + Malonyl-acyl-carrierprotein- + Acetyl-ACP => CO2 + Acetoacetyl-ACP + ACP | cytosol | 2.3.1.179, 2.3.1.41 | NZ_CP032707_1_187914_189416 or NZ_CP032707_1_2507340_2506090 or NZ_CP032707_1_2546047_2547633 or NZ_CP032707_1_2792809_2791844 or NZ_CP032707_1_32510_31239 or NZ_CP032707_1_981574_982797 | -
RXN-9548 | H2O + Stearoyl-[acyl-carrier protein] => H+ + ACP + ocdca | cytosol | 3.1.2.14 | - | -

Subsystem: tetradecanoate biosynthesis (mitochondria)